One subsystem of Gut microbiome atlas model msp_0586, a genome-scale metabolic model of [Clostridium] sp. CAG:343 (metagenomic species pangenome msp_0586): 8 reactions.
The model file names no subsystems; reactions are grouped by the subsystem or pathway that their identifiers have in BiGG, VMH, KEGG or MetaCyc, so a group may be only a fragment of its pathway.

1. Formate:NAD+ oxidoreductase, EC 1.2.1.2
   NAD + Formate -> NADH + CO2  (cytosol)

2. glycine synthase, EC 2.1.2.10
   NAD + Glycine + Tetrahydrofolate <-> NADH + CO2 + NH3 + 5-10-Methylenetetrahydrofolate  (cytosol)

3. 2-Phosphoglycolate phosphohydrolase, EC 3.1.3.18
   H2O + 2-Phosphoglycolate -> Phosphate + H+ + Glycolate  (cytosol)

4. (S)-2-Hydroxy-acid:oxygen 2-oxidoreductase, EC 1.1.3.15
   O2 + Glycolate -> H2O2 + Glyoxalate  (cytosol)

5. Glycolate:NADP+ oxidoreductase, EC 1.1.1.79, 1.1.1.26
   NADPH + Glyoxalate + H+ -> NADP + Glycolate  (cytosol)

6. Glycolate:NAD+ oxidoreductase, EC 1.1.1.26, 1.1.1.29
   NADH + Glyoxalate + H+ -> NAD + Glycolate  (cytosol)

7. Glycol:NAD+ oxidoreductase, EC 1.1.1.77
   NAD + 1,2-Ethanediol <-> NADH + H+ + Glycolaldehyde  (cytosol)

8. glycolaldehyde:NAD+ oxidoreductase, EC 1.2.1.21
   H2O + NAD + Glycolaldehyde -> NADH + 2 H+ + Glycolate  (cytosol)

Subsystem: Glyoxylate and dicarboxylate metabolism